Pathway: Porphyrin metabolism - Bifidobacterium breve S27
KEGG pathway bbrs00860
Organism: Bifidobacterium breve S27 (Prokaryotes > Bacteria > Actinomycetota > Bifidobacterium)
Genes are placed on KEGG's reference pathway by orthology. The organism may not use every step.
Class: Metabolism > Metabolism of cofactors and vitamins

[Reactions]
L-Glutamate => L-Glutamyl-tRNA(Glu). tRNA(Glu) + L-Glutamate + ATP <=> L-Glutamyl-tRNA(Glu) + Diphosphate + AMP (R05578, EC 6.1.1.17). Catalysed by glutamyl-tRNA synthetase: gltX1 (BS27_0204).
